# Biosynthesis of various plant secondary metabolites - Gordonia sp. NB41Y
KEGG pathway gon00999
Organism: Gordonia sp. NB41Y (Prokaryotes > Bacteria > Actinomycetota > Gordonia)
Projected from a reference pathway through KEGG orthologs, so not all of it need apply to this organism.
Only part of this genome's gene assignments is listed here.
Class: Metabolism > Biosynthesis of other secondary metabolites

Reactions
L-Methionine => S-Adenosyl-L-methionine. Orthophosphate + Diphosphate + S-Adenosyl-L-methionine <=> ATP + L-Methionine + H2O (R00177, EC 2.5.1.6). Catalysed by S-adenosylmethionine synthetase: metK (Q9K23_01480).
